modelKMX_HSA (edkerk/pcSecYeastSpecies): Transport (part 37 of 101)
Organism: an organism or community that the file does not name
21474 reactions and 269 genes.
The model file names no subsystems; reactions are grouped by the subsystem or pathway that their identifiers have in BiGG, VMH, KEGG or MetaCyc, so a group may be only a fragment of its pathway.

- H2O [cytoplasm] + GTP [cytoplasm] + KLMA 70091 COP coated [cytoplasm] → H+ [cytoplasm] + phosphate [cytoplasm] + GDP [cytoplasm] + KLMA_70091[Golgi] [Golgi]. KLMA_70091_COPII_common_ERGLA_Ypt1p_Uso1p_bug1p_Bet3p_Bet5p_Trs20p_Trs23p_Trs31p_Trs33p COPII fusion, no gene assigned.
- 7 H2O[endoplasmic reticulum] + 7 ATP [endoplasmic reticulum] + KLMA_70106 [endoplasmic reticulum] → 7 H+[endoplasmic reticulum] + 7 phosphate [endoplasmic reticulum] + 7 ADP [endoplasmic reticulum] + KLMA_70106_misf [endoplasmic reticulum]. KLMA 70106 ERAD misfold sec Kar2p complex, no gene assigned.
- 70 H2O[endoplasmic reticulum] + 70 ATP [endoplasmic reticulum] + KLMA_70106_misf2 [endoplasmic reticulum] → 70 H+[endoplasmic reticulum] + 70 phosphate [endoplasmic reticulum] + 70 ADP [endoplasmic reticulum] + KLMA_70106_misfolding_acc [endoplasmic reticulum]. KLMA 70106 cycle accumulation sec acc kar2p complex, no gene assigned.
- H2O[endoplasmic reticulum] + GTP [endoplasmic reticulum] + KLMA_70106 [endoplasmic reticulum] → H+[endoplasmic reticulum] + GDP [endoplasmic reticulum] + phosphate [endoplasmic reticulum] + KLMA_70106_COP_coated [endoplasmic reticulum]. KLMA_70106_s_COPII_normal_ERGL1A_sec_Sec12p_Sar1p_Sec23p_Sec24p_Erv29p_Bet1p_Bos1p_complex Pre budding complex forming for soluble proteins, no gene assigned.
- KLMA_70106_COP_coated [endoplasmic reticulum] → KLMA 70106 COP coated [cytoplasm]. KLMA_70106_COPII_common_ERGLA_Sec12p_Sar1p_Sec23p_Sec24p_Erv29p COPII formation, no gene assigned.
- H2O [cytoplasm] + GTP [cytoplasm] + KLMA 70106 COP coated [cytoplasm] → H+ [cytoplasm] + phosphate [cytoplasm] + GDP [cytoplasm] + KLMA_70106[Golgi] [Golgi]. KLMA_70106_COPII_common_ERGLA_Ypt1p_Uso1p_bug1p_Bet3p_Bet5p_Trs20p_Trs23p_Trs31p_Trs33p COPII fusion, no gene assigned.
- 5 H2O[endoplasmic reticulum] + 5 ATP [endoplasmic reticulum] + KLMA_70117 [endoplasmic reticulum] → 5 H+[endoplasmic reticulum] + 5 phosphate [endoplasmic reticulum] + 5 ADP [endoplasmic reticulum] + KLMA_70117_Kar2ATPcplx [endoplasmic reticulum]. KLMA_70117_DSB_PDI_BIP_NEFS_complex Formation of folding complex with Kar2ATP and disulfide bond formation, no gene assigned.
- GDP-alpha-D-mannose [cytoplasm] ⇌ GDP-alpha-D-mannose[Golgi] [Golgi]. GDP-alpha-D-mannose transport, no gene assigned.
- ADP [cytoplasm] ⇌ ADP [endoplasmic reticulum]. GTP transporting[c] [er], no gene assigned.
- KLMA 30105 folding [mitochondrion] → r 0001 1 complex [cytoplasm]. r_0001_1_complex_formation, no gene assigned.
- KLMA 30148 folding [mitochondrion] → r 0001 2 complex [cytoplasm]. r_0001_2_complex_formation, no gene assigned.
- KLMA 20278 folding [mitochondrion] + KLMA 20172 folding [mitochondrion] → r 0002 complex [cytoplasm]. r_0002_complex_formation, no gene assigned.
- KLMA 20673 folding [nucleus] → r 0007 1 complex [cytoplasm]. r_0007_1_complex_formation, no gene assigned.
- KLMA 50012 folding [mitochondrion] → r 0007 2 complex [cytoplasm]. r_0007_2_complex_formation, no gene assigned.
- KLMA 40404 folding [mitochondrion] → r 0007 3 complex [cytoplasm]. r_0007_3_complex_formation, no gene assigned.
- KLMA 20673 folding [nucleus] → r 0008 1 complex [cytoplasm]. r_0008_1_complex_formation, no gene assigned.
- KLMA 50012 folding [mitochondrion] → r 0008 2 complex [cytoplasm]. r_0008_2_complex_formation, no gene assigned.
- KLMA 40404 folding [mitochondrion] → r 0008 3 complex [cytoplasm]. r_0008_3_complex_formation, no gene assigned.
- KLMA 20673 folding [nucleus] → r 0009 1 complex [cytoplasm]. r_0009_1_complex_formation, no gene assigned.
- KLMA 50012 folding [mitochondrion] → r 0009 2 complex [cytoplasm]. r_0009_2_complex_formation, no gene assigned.
- KLMA 40404 folding [mitochondrion] → r 0009 3 complex [cytoplasm]. r_0009_3_complex_formation, no gene assigned.
- KLMA 20673 folding [nucleus] → r 0010 1 complex [cytoplasm]. r_0010_1_complex_formation, no gene assigned.
- KLMA 50012 folding [mitochondrion] → r 0010 2 complex [cytoplasm]. r_0010_2_complex_formation, no gene assigned.
- KLMA 40404 folding [mitochondrion] → r 0010 3 complex [cytoplasm]. r_0010_3_complex_formation, no gene assigned.
- KLMA 20158 folding [mitochondrion] → r 0011 4 complex [cytoplasm]. r_0011_4_complex_formation, no gene assigned.
- KLMA 20158 folding [mitochondrion] → r 0012 4 complex [cytoplasm]. r_0012_4_complex_formation, no gene assigned.
- KLMA 20158 folding [mitochondrion] → r 0013 4 complex [cytoplasm]. r_0013_4_complex_formation, no gene assigned.
- KLMA 20005 folding [mitochondrion] → r 0013 5 complex [cytoplasm]. r_0013_5_complex_formation, no gene assigned.
- KLMA 40624 folding [mitochondrion] → r 0013 7 complex [cytoplasm]. r_0013_7_complex_formation, no gene assigned.
- KLMA 20158 folding [mitochondrion] → r 0014 4 complex [cytoplasm]. r_0014_4_complex_formation, no gene assigned.
- KLMA 20005 folding [mitochondrion] → r 0014 5 complex [cytoplasm]. r_0014_5_complex_formation, no gene assigned.
- KLMA 40624 folding [mitochondrion] → r 0014 7 complex [cytoplasm]. r_0014_7_complex_formation, no gene assigned.
- KLMA 60529 folding [mitochondrion] → r 0028 fwd complex [cytoplasm]. r_0028_fwd_complex_formation, no gene assigned.
- KLMA 60529 folding [mitochondrion] → r 0028 rvs complex [cytoplasm]. r_0028_rvs_complex_formation, no gene assigned.
- KLMA 20278 folding [mitochondrion] + KLMA 20172 folding [mitochondrion] → r 0031 complex [cytoplasm]. r_0031_complex_formation, no gene assigned.
- KLMA 40470 folding [mitochondrion] → r 0035 1 complex [cytoplasm]. r_0035_1_complex_formation, no gene assigned.
- KLMA 40470 folding [mitochondrion] → r 0036 1 complex [cytoplasm]. r_0036_1_complex_formation, no gene assigned.
- KLMA 60167 folding [mitochondrion] → r 0037 1 fwd complex [cytoplasm]. r_0037_1_fwd_complex_formation, no gene assigned.
- KLMA 60167 folding [mitochondrion] → r 0037 1 rvs complex [cytoplasm]. r_0037_1_rvs_complex_formation, no gene assigned.
- KLMA 60167 folding [mitochondrion] → r 0038 1 fwd complex [cytoplasm]. r_0038_1_fwd_complex_formation, no gene assigned.
- KLMA 60167 folding [mitochondrion] → r 0038 1 rvs complex [cytoplasm]. r_0038_1_rvs_complex_formation, no gene assigned.
- KLMA 20105 folding [mitochondrion] → r 0040 1 complex [cytoplasm]. r_0040_1_complex_formation, no gene assigned.
- KLMA 70444 folding [mitochondrion] → r 0040 2 complex [cytoplasm]. r_0040_2_complex_formation, no gene assigned.
- KLMA 20105 folding [mitochondrion] → r 0041 1 complex [cytoplasm]. r_0041_1_complex_formation, no gene assigned.
- KLMA 70444 folding [mitochondrion] → r 0041 2 complex [cytoplasm]. r_0041_2_complex_formation, no gene assigned.
- KLMA 10336 folding [mitochondrion] + KLMA 20568 folding [mitochondrion] → r 0042 complex [cytoplasm]. r_0042_complex_formation, no gene assigned.
- KLMA 10336 folding [mitochondrion] + KLMA 20568 folding [mitochondrion] → r 0043 complex [cytoplasm]. r_0043_complex_formation, no gene assigned.
- KLMA 60541 folding [mitochondrion] → r 0044 complex [cytoplasm]. r_0044_complex_formation, no gene assigned.
- KLMA 80139 folding [mitochondrion] → r 0045 1 complex [cytoplasm]. r_0045_1_complex_formation, no gene assigned.
- KLMA 20575 folding [mitochondrion] → r 0045 2 complex [cytoplasm]. r_0045_2_complex_formation, no gene assigned.
- KLMA 10336 folding [mitochondrion] + KLMA 20568 folding [mitochondrion] → r 0046 fwd complex [cytoplasm]. r_0046_fwd_complex_formation, no gene assigned.
- KLMA 10336 folding [mitochondrion] + KLMA 20568 folding [mitochondrion] → r 0046 rvs complex [cytoplasm]. r_0046_rvs_complex_formation, no gene assigned.
- KLMA 80028 folding [mitochondrion] → r 0047 fwd complex [cytoplasm]. r_0047_fwd_complex_formation, no gene assigned.
- KLMA 80028 folding [mitochondrion] → r 0047 rvs complex [cytoplasm]. r_0047_rvs_complex_formation, no gene assigned.
- KLMA 10153 folding [mitochondrion] → r 0048 1 fwd complex [cytoplasm]. r_0048_1_fwd_complex_formation, no gene assigned.
- KLMA 10153 folding [mitochondrion] → r 0048 1 rvs complex [cytoplasm]. r_0048_1_rvs_complex_formation, no gene assigned.
- KLMA 30312 folding [mitochondrion] → r 0048 2 fwd complex [cytoplasm]. r_0048_2_fwd_complex_formation, no gene assigned.
- KLMA 30312 folding [mitochondrion] → r 0048 2 rvs complex [cytoplasm]. r_0048_2_rvs_complex_formation, no gene assigned.
- KLMA 40470 folding [mitochondrion] → r 0049 1 complex [cytoplasm]. r_0049_1_complex_formation, no gene assigned.
- KLMA 40470 folding [mitochondrion] → r 0050 1 complex [cytoplasm]. r_0050_1_complex_formation, no gene assigned.
- KLMA 10153 folding [mitochondrion] → r 0051 1 fwd complex [cytoplasm]. r_0051_1_fwd_complex_formation, no gene assigned.
- KLMA 10153 folding [mitochondrion] → r 0051 1 rvs complex [cytoplasm]. r_0051_1_rvs_complex_formation, no gene assigned.
- KLMA 30312 folding [mitochondrion] → r 0051 2 fwd complex [cytoplasm]. r_0051_2_fwd_complex_formation, no gene assigned.
- KLMA 30312 folding [mitochondrion] → r 0051 2 rvs complex [cytoplasm]. r_0051_2_rvs_complex_formation, no gene assigned.
- KLMA 50493 folding [mitochondrion] → r 0054 complex [cytoplasm]. r_0054_complex_formation, no gene assigned.
- KLMA 60541 folding [mitochondrion] → r 0055 complex [cytoplasm]. r_0055_complex_formation, no gene assigned.
- KLMA 80221 folding [mitochondrion] → r 0059 fwd complex [cytoplasm]. r_0059_fwd_complex_formation, no gene assigned.
- KLMA 80221 folding [mitochondrion] → r 0059 rvs complex [cytoplasm]. r_0059_rvs_complex_formation, no gene assigned.
- KLMA 20673 folding [nucleus] → r 0070 1 fwd complex [cytoplasm]. r_0070_1_fwd_complex_formation, no gene assigned.
- KLMA 20673 folding [nucleus] → r 0070 1 rvs complex [cytoplasm]. r_0070_1_rvs_complex_formation, no gene assigned.
- KLMA 50012 folding [mitochondrion] → r 0070 2 fwd complex [cytoplasm]. r_0070_2_fwd_complex_formation, no gene assigned.
- KLMA 50012 folding [mitochondrion] → r 0070 2 rvs complex [cytoplasm]. r_0070_2_rvs_complex_formation, no gene assigned.
- KLMA 40404 folding [mitochondrion] → r 0070 3 fwd complex [cytoplasm]. r_0070_3_fwd_complex_formation, no gene assigned.
- KLMA 40404 folding [mitochondrion] → r 0070 3 rvs complex [cytoplasm]. r_0070_3_rvs_complex_formation, no gene assigned.
- KLMA_10707_folding [endoplasmic reticulum] → r 0090 1 fwd complex [cytoplasm]. r_0090_1_fwd_complex_formation, no gene assigned.
- KLMA_10707_folding [endoplasmic reticulum] → r 0090 1 rvs complex [cytoplasm]. r_0090_1_rvs_complex_formation, no gene assigned.
- KLMA_80049_folding [endoplasmic reticulum] → r 0090 2 fwd complex [cytoplasm]. r_0090_2_fwd_complex_formation, no gene assigned.
- KLMA_80049_folding [endoplasmic reticulum] → r 0090 2 rvs complex [cytoplasm]. r_0090_2_rvs_complex_formation, no gene assigned.
- KLMA_70261_folding [mitochondrial membrane] → r 0099 fwd complex [cytoplasm]. r_0099_fwd_complex_formation, no gene assigned.
- KLMA_70261_folding [mitochondrial membrane] → r 0099 rvs complex [cytoplasm]. r_0099_rvs_complex_formation, no gene assigned.
- KLMA_70261_folding [mitochondrial membrane] → r 0100 fwd complex [cytoplasm]. r_0100_fwd_complex_formation, no gene assigned.
- KLMA_70261_folding [mitochondrial membrane] → r 0100 rvs complex [cytoplasm]. r_0100_rvs_complex_formation, no gene assigned.
- KLMA_40343_folding [endoplasmic reticulum] → r 0113 1 fwd complex [cytoplasm]. r_0113_1_fwd_complex_formation, no gene assigned.
- KLMA_40343_folding [endoplasmic reticulum] → r 0113 1 rvs complex [cytoplasm]. r_0113_1_rvs_complex_formation, no gene assigned.
- KLMA_70262_folding [endoplasmic reticulum] → r 0113 3 fwd complex [cytoplasm]. r_0113_3_fwd_complex_formation, no gene assigned.
- KLMA_70262_folding [endoplasmic reticulum] → r 0113 3 rvs complex [cytoplasm]. r_0113_3_rvs_complex_formation, no gene assigned.
- KLMA 10621 folding [mitochondrion] → r 0122 1 complex [cytoplasm]. r_0122_1_complex_formation, no gene assigned.
- KLMA 30013 folding [mitochondrion] → r 0122 2 complex [cytoplasm]. r_0122_2_complex_formation, no gene assigned.
- KLMA 50301 folding [mitochondrion] → r 0123 3 complex [cytoplasm]. r_0123_3_complex_formation, no gene assigned.
- KLMA 60482 folding [mitochondrion] → r 0123 4 complex [cytoplasm]. r_0123_4_complex_formation, no gene assigned.
- KLMA 60335 folding [mitochondrion] → r 0125 complex [cytoplasm]. r_0125_complex_formation, no gene assigned.
- KLMA 60335 folding [mitochondrion] → r 0126 complex [cytoplasm]. r_0126_complex_formation, no gene assigned.
- KLMA 60335 folding [mitochondrion] → r 0127 complex [cytoplasm]. r_0127_complex_formation, no gene assigned.
- KLMA 60243 folding [peroxisome] → r 0129 complex [cytoplasm]. r_0129_complex_formation, no gene assigned.
- KLMA 30243 folding [mitochondrion] → r 0130 fwd complex [cytoplasm]. r_0130_fwd_complex_formation, no gene assigned.
- KLMA 30243 folding [mitochondrion] → r 0130 rvs complex [cytoplasm]. r_0130_rvs_complex_formation, no gene assigned.
- KLMA 60462 folding [mitochondrion] → r 0132 fwd complex [cytoplasm]. r_0132_fwd_complex_formation, no gene assigned.
- KLMA 60462 folding [mitochondrion] → r 0132 rvs complex [cytoplasm]. r_0132_rvs_complex_formation, no gene assigned.
- KLMA 60401 folding [peroxisome] → r 0134 1 complex [cytoplasm]. r_0134_1_complex_formation, no gene assigned.
- KLMA 70429 folding [mitochondrion] → r 0136 2 fwd complex [cytoplasm]. r_0136_2_fwd_complex_formation, no gene assigned.
- KLMA 70429 folding [mitochondrion] → r 0136 2 rvs complex [cytoplasm]. r_0136_2_rvs_complex_formation, no gene assigned.
- KLMA 20105 folding [mitochondrion] → r 0138 1 fwd complex [cytoplasm]. r_0138_1_fwd_complex_formation, no gene assigned.
- KLMA 20105 folding [mitochondrion] → r 0138 1 rvs complex [cytoplasm]. r_0138_1_rvs_complex_formation, no gene assigned.
- KLMA 70444 folding [mitochondrion] → r 0138 2 fwd complex [cytoplasm]. r_0138_2_fwd_complex_formation, no gene assigned.
- KLMA 70444 folding [mitochondrion] → r 0138 2 rvs complex [cytoplasm]. r_0138_2_rvs_complex_formation, no gene assigned.
- KLMA 70443 folding [mitochondrion] → r 0140 complex [cytoplasm]. r_0140_complex_formation, no gene assigned.
- KLMA 10153 folding [mitochondrion] → r 0141 1 fwd complex [cytoplasm]. r_0141_1_fwd_complex_formation, no gene assigned.
- KLMA 10153 folding [mitochondrion] → r 0141 1 rvs complex [cytoplasm]. r_0141_1_rvs_complex_formation, no gene assigned.
- KLMA 30312 folding [mitochondrion] → r 0141 2 fwd complex [cytoplasm]. r_0141_2_fwd_complex_formation, no gene assigned.
- KLMA 30312 folding [mitochondrion] → r 0141 2 rvs complex [cytoplasm]. r_0141_2_rvs_complex_formation, no gene assigned.
- KLMA 30105 folding [mitochondrion] → r 0144 1 complex [cytoplasm]. r_0144_1_complex_formation, no gene assigned.
- KLMA 30148 folding [mitochondrion] → r 0144 2 complex [cytoplasm]. r_0144_2_complex_formation, no gene assigned.
- KLMA 30105 folding [mitochondrion] + KLMA 30148 folding [mitochondrion] → r 0145 complex [cytoplasm]. r_0145_complex_formation, no gene assigned.
- KLMA_30028_folding [endoplasmic reticulum] → r 0147 1 complex [cytoplasm]. r_0147_1_complex_formation, no gene assigned.
- KLMA_30028_folding [endoplasmic reticulum] → r 0150 1 complex [cytoplasm]. r_0150_1_complex_formation, no gene assigned.
- KLMA_60281_folding [endoplasmic reticulum] → r 0153 3 complex [cytoplasm]. r_0153_3_complex_formation, no gene assigned.
- KLMA 60401 folding [peroxisome] → r 0163 1 complex [cytoplasm]. r_0163_1_complex_formation, no gene assigned.
- KLMA 40624 folding [mitochondrion] → r 0167 2 fwd complex [cytoplasm]. r_0167_2_fwd_complex_formation, no gene assigned.
- KLMA 40624 folding [mitochondrion] → r 0167 2 rvs complex [cytoplasm]. r_0167_2_rvs_complex_formation, no gene assigned.
- KLMA 40624 folding [mitochondrion] → r 0168 2 fwd complex [cytoplasm]. r_0168_2_fwd_complex_formation, no gene assigned.
- KLMA 40624 folding [mitochondrion] → r 0168 2 rvs complex [cytoplasm]. r_0168_2_rvs_complex_formation, no gene assigned.
- KLMA 50231 folding [mitochondrion] → r 0169 1 complex [cytoplasm]. r_0169_1_complex_formation, no gene assigned.
- KLMA 50333 folding [mitochondrion] → r 0169 2 complex [cytoplasm]. r_0169_2_complex_formation, no gene assigned.
- KLMA 50231 folding [mitochondrion] → r 0170 1 complex [cytoplasm]. r_0170_1_complex_formation, no gene assigned.
- KLMA 50333 folding [mitochondrion] → r 0170 2 complex [cytoplasm]. r_0170_2_complex_formation, no gene assigned.
- KLMA 30325 folding [peroxisome] → r 0171 fwd complex [cytoplasm]. r_0171_fwd_complex_formation, no gene assigned.
- KLMA 30325 folding [peroxisome] → r 0171 rvs complex [cytoplasm]. r_0171_rvs_complex_formation, no gene assigned.
- KLMA_70307_folding [mitochondrial membrane] → r 0175 11 complex [cytoplasm]. r_0175_11_complex_formation, no gene assigned.
- KLMA 80159 folding [mitochondrion] → r 0175 4 complex [cytoplasm]. r_0175_4_complex_formation, no gene assigned.
- KLMA 20263 folding [peroxisome] → r 0179 2 complex [cytoplasm]. r_0179_2_complex_formation, no gene assigned.
- KLMA 20263 folding [peroxisome] → r 0180 2 complex [cytoplasm]. r_0180_2_complex_formation, no gene assigned.
- KLMA_30107_folding [endoplasmic reticulum] → r 0182 fwd complex [cytoplasm]. r_0182_fwd_complex_formation, no gene assigned.
- KLMA_30107_folding [endoplasmic reticulum] → r 0182 rvs complex [cytoplasm]. r_0182_rvs_complex_formation, no gene assigned.
- KLMA 70426 folding [peroxisome] → r 0183 1 fwd complex [cytoplasm]. r_0183_1_fwd_complex_formation, no gene assigned.
- KLMA 70426 folding [peroxisome] → r 0183 1 rvs complex [cytoplasm]. r_0183_1_rvs_complex_formation, no gene assigned.
- KLMA 70426 folding [peroxisome] → r 0184 fwd complex [cytoplasm]. r_0184_fwd_complex_formation, no gene assigned.
- KLMA 70426 folding [peroxisome] → r 0184 rvs complex [cytoplasm]. r_0184_rvs_complex_formation, no gene assigned.
- KLMA 20263 folding [peroxisome] → r 0185 2 complex [cytoplasm]. r_0185_2_complex_formation, no gene assigned.
- KLMA 20263 folding [peroxisome] → r 0186 2 complex [cytoplasm]. r_0186_2_complex_formation, no gene assigned.
- KLMA 20263 folding [peroxisome] → r 0187 2 complex [cytoplasm]. r_0187_2_complex_formation, no gene assigned.
- KLMA 20263 folding [peroxisome] → r 0188 2 complex [cytoplasm]. r_0188_2_complex_formation, no gene assigned.
- KLMA 20263 folding [peroxisome] → r 0189 2 complex [cytoplasm]. r_0189_2_complex_formation, no gene assigned.
- KLMA 70184 folding [mitochondrion] → r 0198 complex [cytoplasm]. r_0198_complex_formation, no gene assigned.
- KLMA 70184 folding [mitochondrion] → r 0199 complex [cytoplasm]. r_0199_complex_formation, no gene assigned.
- KLMA 60271 folding [mitochondrion] → r 0208 fwd complex [cytoplasm]. r_0208_fwd_complex_formation, no gene assigned.
- KLMA 60271 folding [mitochondrion] → r 0208 rvs complex [cytoplasm]. r_0208_rvs_complex_formation, no gene assigned.
- KLMA 60271 folding [mitochondrion] → r 0209 fwd complex [cytoplasm]. r_0209_fwd_complex_formation, no gene assigned.
- KLMA 60271 folding [mitochondrion] → r 0209 rvs complex [cytoplasm]. r_0209_rvs_complex_formation, no gene assigned.
- KLMA 60271 folding [mitochondrion] → r 0227 fwd complex [cytoplasm]. r_0227_fwd_complex_formation, no gene assigned.
- KLMA 60271 folding [mitochondrion] → r 0227 rvs complex [cytoplasm]. r_0227_rvs_complex_formation, no gene assigned.
- KLMA 60271 folding [mitochondrion] → r 0228 fwd complex [cytoplasm]. r_0228_fwd_complex_formation, no gene assigned.
- KLMA 60271 folding [mitochondrion] → r 0228 rvs complex [cytoplasm]. r_0228_rvs_complex_formation, no gene assigned.
- KLMA 70184 folding [mitochondrion] → r 0229 1 complex [cytoplasm]. r_0229_1_complex_formation, no gene assigned.
- KLMA 70184 folding [mitochondrion] → r 0230 1 complex [cytoplasm]. r_0230_1_complex_formation, no gene assigned.
- KLMA 60271 folding [mitochondrion] → r 0236 fwd complex [cytoplasm]. r_0236_fwd_complex_formation, no gene assigned.
- KLMA 60271 folding [mitochondrion] → r 0236 rvs complex [cytoplasm]. r_0236_rvs_complex_formation, no gene assigned.
- KLMA 60271 folding [mitochondrion] → r 0237 fwd complex [cytoplasm]. r_0237_fwd_complex_formation, no gene assigned.
- KLMA 60271 folding [mitochondrion] → r 0237 rvs complex [cytoplasm]. r_0237_rvs_complex_formation, no gene assigned.
- KLMA 70184 folding [mitochondrion] → r 0238 1 complex [cytoplasm]. r_0238_1_complex_formation, no gene assigned.
- KLMA 60271 folding [mitochondrion] → r 0241 fwd complex [cytoplasm]. r_0241_fwd_complex_formation, no gene assigned.
- KLMA 60271 folding [mitochondrion] → r 0241 rvs complex [cytoplasm]. r_0241_rvs_complex_formation, no gene assigned.
- KLMA 60271 folding [mitochondrion] → r 0242 fwd complex [cytoplasm]. r_0242_fwd_complex_formation, no gene assigned.
- KLMA 60271 folding [mitochondrion] → r 0242 rvs complex [cytoplasm]. r_0242_rvs_complex_formation, no gene assigned.
- KLMA 70184 folding [mitochondrion] → r 0243 1 complex [cytoplasm]. r_0243_1_complex_formation, no gene assigned.
- KLMA 60271 folding [mitochondrion] → r 0246 fwd complex [cytoplasm]. r_0246_fwd_complex_formation, no gene assigned.
- KLMA 60271 folding [mitochondrion] → r 0246 rvs complex [cytoplasm]. r_0246_rvs_complex_formation, no gene assigned.
- KLMA 60271 folding [mitochondrion] → r 0247 fwd complex [cytoplasm]. r_0247_fwd_complex_formation, no gene assigned.
- KLMA 60271 folding [mitochondrion] → r 0247 rvs complex [cytoplasm]. r_0247_rvs_complex_formation, no gene assigned.
- KLMA 70184 folding [mitochondrion] → r 0248 1 complex [cytoplasm]. r_0248_1_complex_formation, no gene assigned.
- KLMA 60271 folding [mitochondrion] → r 0253 fwd complex [cytoplasm]. r_0253_fwd_complex_formation, no gene assigned.
- KLMA 60271 folding [mitochondrion] → r 0253 rvs complex [cytoplasm]. r_0253_rvs_complex_formation, no gene assigned.
- KLMA 60271 folding [mitochondrion] → r 0254 fwd complex [cytoplasm]. r_0254_fwd_complex_formation, no gene assigned.
- KLMA 60271 folding [mitochondrion] → r 0254 rvs complex [cytoplasm]. r_0254_rvs_complex_formation, no gene assigned.
- KLMA 70184 folding [mitochondrion] → r 0255 1 complex [cytoplasm]. r_0255_1_complex_formation, no gene assigned.
- KLMA 60271 folding [mitochondrion] → r 0258 fwd complex [cytoplasm]. r_0258_fwd_complex_formation, no gene assigned.
- KLMA 60271 folding [mitochondrion] → r 0258 rvs complex [cytoplasm]. r_0258_rvs_complex_formation, no gene assigned.
- KLMA 60271 folding [mitochondrion] → r 0259 fwd complex [cytoplasm]. r_0259_fwd_complex_formation, no gene assigned.
- KLMA 60271 folding [mitochondrion] → r 0259 rvs complex [cytoplasm]. r_0259_rvs_complex_formation, no gene assigned.
- KLMA 70184 folding [mitochondrion] → r 0260 1 complex [cytoplasm]. r_0260_1_complex_formation, no gene assigned.
- KLMA 60271 folding [mitochondrion] → r 0273 fwd complex [cytoplasm]. r_0273_fwd_complex_formation, no gene assigned.
- KLMA 60271 folding [mitochondrion] → r 0273 rvs complex [cytoplasm]. r_0273_rvs_complex_formation, no gene assigned.
- KLMA 60271 folding [mitochondrion] → r 0274 fwd complex [cytoplasm]. r_0274_fwd_complex_formation, no gene assigned.
- KLMA 60271 folding [mitochondrion] → r 0274 rvs complex [cytoplasm]. r_0274_rvs_complex_formation, no gene assigned.
- KLMA 60086 folding [peroxisome] → r 0275 complex [cytoplasm]. r_0275_complex_formation, no gene assigned.
- KLMA 70426 folding [peroxisome] → r 0278 fwd complex [cytoplasm]. r_0278_fwd_complex_formation, no gene assigned.
- KLMA 70426 folding [peroxisome] → r 0278 rvs complex [cytoplasm]. r_0278_rvs_complex_formation, no gene assigned.
- KLMA 70426 folding [peroxisome] → r 0279 fwd complex [cytoplasm]. r_0279_fwd_complex_formation, no gene assigned.
- KLMA 70426 folding [peroxisome] → r 0279 rvs complex [cytoplasm]. r_0279_rvs_complex_formation, no gene assigned.
- KLMA 70426 folding [peroxisome] → r 0280 1 fwd complex [cytoplasm]. r_0280_1_fwd_complex_formation, no gene assigned.
- KLMA 70426 folding [peroxisome] → r 0280 1 rvs complex [cytoplasm]. r_0280_1_rvs_complex_formation, no gene assigned.
- KLMA 70426 folding [peroxisome] → r 0281 1 fwd complex [cytoplasm]. r_0281_1_fwd_complex_formation, no gene assigned.
- KLMA 70426 folding [peroxisome] → r 0281 1 rvs complex [cytoplasm]. r_0281_1_rvs_complex_formation, no gene assigned.
- KLMA 70426 folding [peroxisome] → r 0282 fwd complex [cytoplasm]. r_0282_fwd_complex_formation, no gene assigned.
- KLMA 70426 folding [peroxisome] → r 0282 rvs complex [cytoplasm]. r_0282_rvs_complex_formation, no gene assigned.
- KLMA 70426 folding [peroxisome] → r 0283 fwd complex [cytoplasm]. r_0283_fwd_complex_formation, no gene assigned.
- KLMA 70426 folding [peroxisome] → r 0283 rvs complex [cytoplasm]. r_0283_rvs_complex_formation, no gene assigned.
- KLMA 70426 folding [peroxisome] → r 0284 1 fwd complex [cytoplasm]. r_0284_1_fwd_complex_formation, no gene assigned.
- KLMA 70426 folding [peroxisome] → r 0284 1 rvs complex [cytoplasm]. r_0284_1_rvs_complex_formation, no gene assigned.
- KLMA 70426 folding [peroxisome] → r 0285 fwd complex [cytoplasm]. r_0285_fwd_complex_formation, no gene assigned.
- KLMA 70426 folding [peroxisome] → r 0285 rvs complex [cytoplasm]. r_0285_rvs_complex_formation, no gene assigned.
- KLMA 70426 folding [peroxisome] → r 0286 fwd complex [cytoplasm]. r_0286_fwd_complex_formation, no gene assigned.
- KLMA 70426 folding [peroxisome] → r 0286 rvs complex [cytoplasm]. r_0286_rvs_complex_formation, no gene assigned.
- KLMA 70426 folding [peroxisome] → r 0287 1 fwd complex [cytoplasm]. r_0287_1_fwd_complex_formation, no gene assigned.
- KLMA 70426 folding [peroxisome] → r 0287 1 rvs complex [cytoplasm]. r_0287_1_rvs_complex_formation, no gene assigned.
- KLMA 70426 folding [peroxisome] → r 0288 1 fwd complex [cytoplasm]. r_0288_1_fwd_complex_formation, no gene assigned.
- KLMA 70426 folding [peroxisome] → r 0288 1 rvs complex [cytoplasm]. r_0288_1_rvs_complex_formation, no gene assigned.
- KLMA 70426 folding [peroxisome] → r 0289 1 fwd complex [cytoplasm]. r_0289_1_fwd_complex_formation, no gene assigned.
- KLMA 70426 folding [peroxisome] → r 0289 1 rvs complex [cytoplasm]. r_0289_1_rvs_complex_formation, no gene assigned.
- KLMA 70426 folding [peroxisome] → r 0290 1 fwd complex [cytoplasm]. r_0290_1_fwd_complex_formation, no gene assigned.
- KLMA 70426 folding [peroxisome] → r 0290 1 rvs complex [cytoplasm]. r_0290_1_rvs_complex_formation, no gene assigned.
- KLMA 70426 folding [peroxisome] → r 0291 fwd complex [cytoplasm]. r_0291_fwd_complex_formation, no gene assigned.
- KLMA 70426 folding [peroxisome] → r 0291 rvs complex [cytoplasm]. r_0291_rvs_complex_formation, no gene assigned.
- KLMA 70426 folding [peroxisome] → r 0292 fwd complex [cytoplasm]. r_0292_fwd_complex_formation, no gene assigned.
- KLMA 70426 folding [peroxisome] → r 0292 rvs complex [cytoplasm]. r_0292_rvs_complex_formation, no gene assigned.
- KLMA 70426 folding [peroxisome] → r 0293 1 fwd complex [cytoplasm]. r_0293_1_fwd_complex_formation, no gene assigned.
- KLMA 70426 folding [peroxisome] → r 0293 1 rvs complex [cytoplasm]. r_0293_1_rvs_complex_formation, no gene assigned.
- KLMA 70426 folding [peroxisome] → r 0294 1 fwd complex [cytoplasm]. r_0294_1_fwd_complex_formation, no gene assigned.
- KLMA 70426 folding [peroxisome] → r 0294 1 rvs complex [cytoplasm]. r_0294_1_rvs_complex_formation, no gene assigned.
- KLMA 70426 folding [peroxisome] → r 0295 fwd complex [cytoplasm]. r_0295_fwd_complex_formation, no gene assigned.
- KLMA 70426 folding [peroxisome] → r 0295 rvs complex [cytoplasm]. r_0295_rvs_complex_formation, no gene assigned.
- KLMA 70426 folding [peroxisome] → r 0296 fwd complex [cytoplasm]. r_0296_fwd_complex_formation, no gene assigned.
- KLMA 70426 folding [peroxisome] → r 0296 rvs complex [cytoplasm]. r_0296_rvs_complex_formation, no gene assigned.
- KLMA 70426 folding [peroxisome] → r 0297 1 fwd complex [cytoplasm]. r_0297_1_fwd_complex_formation, no gene assigned.
- KLMA 70426 folding [peroxisome] → r 0297 1 rvs complex [cytoplasm]. r_0297_1_rvs_complex_formation, no gene assigned.
- KLMA 70426 folding [peroxisome] → r 0298 1 fwd complex [cytoplasm]. r_0298_1_fwd_complex_formation, no gene assigned.
- KLMA 70426 folding [peroxisome] → r 0298 1 rvs complex [cytoplasm]. r_0298_1_rvs_complex_formation, no gene assigned.
- KLMA 70426 folding [peroxisome] → r 0299 fwd complex [cytoplasm]. r_0299_fwd_complex_formation, no gene assigned.
- KLMA 70426 folding [peroxisome] → r 0299 rvs complex [cytoplasm]. r_0299_rvs_complex_formation, no gene assigned.
- KLMA 70426 folding [peroxisome] → r 0300 fwd complex [cytoplasm]. r_0300_fwd_complex_formation, no gene assigned.
- KLMA 70426 folding [peroxisome] → r 0300 rvs complex [cytoplasm]. r_0300_rvs_complex_formation, no gene assigned.
- KLMA 60271 folding [mitochondrion] → r 0301 fwd complex [cytoplasm]. r_0301_fwd_complex_formation, no gene assigned.
- KLMA 60271 folding [mitochondrion] → r 0301 rvs complex [cytoplasm]. r_0301_rvs_complex_formation, no gene assigned.
- KLMA 60271 folding [mitochondrion] → r 0302 fwd complex [cytoplasm]. r_0302_fwd_complex_formation, no gene assigned.
- KLMA 60271 folding [mitochondrion] → r 0302 rvs complex [cytoplasm]. r_0302_rvs_complex_formation, no gene assigned.
- KLMA 60271 folding [mitochondrion] → r 0303 fwd complex [cytoplasm]. r_0303_fwd_complex_formation, no gene assigned.
- KLMA 60271 folding [mitochondrion] → r 0303 rvs complex [cytoplasm]. r_0303_rvs_complex_formation, no gene assigned.
- KLMA 60271 folding [mitochondrion] → r 0304 fwd complex [cytoplasm]. r_0304_fwd_complex_formation, no gene assigned.
- KLMA 60271 folding [mitochondrion] → r 0304 rvs complex [cytoplasm]. r_0304_rvs_complex_formation, no gene assigned.
- KLMA 60271 folding [mitochondrion] → r 0305 fwd complex [cytoplasm]. r_0305_fwd_complex_formation, no gene assigned.
- KLMA 60271 folding [mitochondrion] → r 0305 rvs complex [cytoplasm]. r_0305_rvs_complex_formation, no gene assigned.
- KLMA 60271 folding [mitochondrion] → r 0306 fwd complex [cytoplasm]. r_0306_fwd_complex_formation, no gene assigned.
- KLMA 60271 folding [mitochondrion] → r 0306 rvs complex [cytoplasm]. r_0306_rvs_complex_formation, no gene assigned.
- KLMA 60271 folding [mitochondrion] → r 0307 fwd complex [cytoplasm]. r_0307_fwd_complex_formation, no gene assigned.
- KLMA 60271 folding [mitochondrion] → r 0307 rvs complex [cytoplasm]. r_0307_rvs_complex_formation, no gene assigned.
- KLMA 60271 folding [mitochondrion] → r 0308 fwd complex [cytoplasm]. r_0308_fwd_complex_formation, no gene assigned.
- KLMA 60271 folding [mitochondrion] → r 0308 rvs complex [cytoplasm]. r_0308_rvs_complex_formation, no gene assigned.
- KLMA 60271 folding [mitochondrion] → r 0309 fwd complex [cytoplasm]. r_0309_fwd_complex_formation, no gene assigned.
- KLMA 60271 folding [mitochondrion] → r 0309 rvs complex [cytoplasm]. r_0309_rvs_complex_formation, no gene assigned.
- KLMA 60271 folding [mitochondrion] → r 0310 fwd complex [cytoplasm]. r_0310_fwd_complex_formation, no gene assigned.
- KLMA 60271 folding [mitochondrion] → r 0310 rvs complex [cytoplasm]. r_0310_rvs_complex_formation, no gene assigned.
- KLMA_20722_folding [endoplasmic reticulum] → r 0313 complex [cytoplasm]. r_0313_complex_formation, no gene assigned.
- KLMA_30221_folding [endoplasmic reticulum] → r 0314 complex [cytoplasm]. r_0314_complex_formation, no gene assigned.
- KLMA_20722_folding [endoplasmic reticulum] → r 0315 complex [cytoplasm]. r_0315_complex_formation, no gene assigned.
- KLMA_20551_folding [endoplasmic reticulum] → r 0320 complex [cytoplasm]. r_0320_complex_formation, no gene assigned.
- KLMA_20308_folding [endoplasmic reticulum] → r 0325 complex [cytoplasm]. r_0325_complex_formation, no gene assigned.
- KLMA_60417_folding [endoplasmic reticulum] → r 0326 complex [cytoplasm]. r_0326_complex_formation, no gene assigned.
- KLMA_50284_folding [endoplasmic reticulum] → r 0327 complex [cytoplasm]. r_0327_complex_formation, no gene assigned.
- KLMA 70426 folding [peroxisome] → r 0331 1 fwd complex [cytoplasm]. r_0331_1_fwd_complex_formation, no gene assigned.
- KLMA 70426 folding [peroxisome] → r 0331 1 rvs complex [cytoplasm]. r_0331_1_rvs_complex_formation, no gene assigned.
- KLMA 70426 folding [peroxisome] → r 0332 fwd complex [cytoplasm]. r_0332_fwd_complex_formation, no gene assigned.
- KLMA 70426 folding [peroxisome] → r 0332 rvs complex [cytoplasm]. r_0332_rvs_complex_formation, no gene assigned.
- KLMA_60455_folding [endoplasmic reticulum] → r 0337 complex [cytoplasm]. r_0337_complex_formation, no gene assigned.
- KLMA_60455_folding [endoplasmic reticulum] → r 0338 complex [cytoplasm]. r_0338_complex_formation, no gene assigned.
- KLMA_60455_folding [endoplasmic reticulum] → r 0339 complex [cytoplasm]. r_0339_complex_formation, no gene assigned.
- KLMA_30247_folding [endoplasmic reticulum] → r 0342 1 complex [cytoplasm]. r_0342_1_complex_formation, no gene assigned.
- KLMA_30327_folding [endoplasmic reticulum] → r 0342 2 complex [cytoplasm]. r_0342_2_complex_formation, no gene assigned.
- KLMA 20158 folding [mitochondrion] → r 0345 4 complex [cytoplasm]. r_0345_4_complex_formation, no gene assigned.
- KLMA_30505_folding [endoplasmic reticulum] → r 0349 1 complex [cytoplasm]. r_0349_1_complex_formation, no gene assigned.
- KLMA_60426_folding [endoplasmic reticulum] → r 0349 4 complex [cytoplasm]. r_0349_4_complex_formation, no gene assigned.
- KLMA 10741 folding [nucleus] → r 0349 5 complex [cytoplasm]. r_0349_5_complex_formation, no gene assigned.
- KLMA_10508_folding [endoplasmic reticulum] → r 0349 7 complex [cytoplasm]. r_0349_7_complex_formation, no gene assigned.
- KLMA_30505_folding [endoplasmic reticulum] → r 0351 1 complex [cytoplasm]. r_0351_1_complex_formation, no gene assigned.
- KLMA_60426_folding [endoplasmic reticulum] → r 0351 4 complex [cytoplasm]. r_0351_4_complex_formation, no gene assigned.
- KLMA 10741 folding [nucleus] → r 0351 5 complex [cytoplasm]. r_0351_5_complex_formation, no gene assigned.
- KLMA_10508_folding [endoplasmic reticulum] → r 0351 7 complex [cytoplasm]. r_0351_7_complex_formation, no gene assigned.
- KLMA 30722 folding [mitochondrion] → r 0356 complex [cytoplasm]. r_0356_complex_formation, no gene assigned.
- KLMA_30247_folding [endoplasmic reticulum] → r 0357 1 complex [cytoplasm]. r_0357_1_complex_formation, no gene assigned.
- KLMA_30327_folding [endoplasmic reticulum] → r 0357 2 complex [cytoplasm]. r_0357_2_complex_formation, no gene assigned.
- KLMA_40537_folding [endoplasmic reticulum] → r 0359 2 complex [cytoplasm]. r_0359_2_complex_formation, no gene assigned.
- KLMA 70286 folding [mitochondrion] → r 0361 2 complex [cytoplasm]. r_0361_2_complex_formation, no gene assigned.
- KLMA_60263_folding [endoplasmic reticulum] → r 0363 complex [cytoplasm]. r_0363_complex_formation, no gene assigned.
- KLMA_40537_folding [endoplasmic reticulum] → r 0365 2 fwd complex [cytoplasm]. r_0365_2_fwd_complex_formation, no gene assigned.
- KLMA_40537_folding [endoplasmic reticulum] → r 0365 2 rvs complex [cytoplasm]. r_0365_2_rvs_complex_formation, no gene assigned.
- KLMA 10439 folding [mitochondrion] → r 0368 complex [cytoplasm]. r_0368_complex_formation, no gene assigned.
- KLMA 60090 folding [nucleus] → r 0369 complex [cytoplasm]. r_0369_complex_formation, no gene assigned.
- KLMA 60091 folding [mitochondrion] → r 0370 complex [cytoplasm]. r_0370_complex_formation, no gene assigned.
- KLMA_60263_folding [endoplasmic reticulum] → r 0376 complex [cytoplasm]. r_0376_complex_formation, no gene assigned.
- KLMA_60542_folding [endoplasmic reticulum] → r 0378 complex [cytoplasm]. r_0378_complex_formation, no gene assigned.
- KLMA 70286 folding [mitochondrion] → r 0382 2 complex [cytoplasm]. r_0382_2_complex_formation, no gene assigned.
- KLMA 70286 folding [mitochondrion] → r 0384 2 fwd complex [cytoplasm]. r_0384_2_fwd_complex_formation, no gene assigned.
- KLMA 70286 folding [mitochondrion] → r 0384 2 rvs complex [cytoplasm]. r_0384_2_rvs_complex_formation, no gene assigned.
- KLMA 70286 folding [mitochondrion] → r 0385 2 fwd complex [cytoplasm]. r_0385_2_fwd_complex_formation, no gene assigned.
- KLMA 70286 folding [mitochondrion] → r 0385 2 rvs complex [cytoplasm]. r_0385_2_rvs_complex_formation, no gene assigned.
- KLMA 30089 folding [mitochondrion] → r 0386 fwd complex [cytoplasm]. r_0386_fwd_complex_formation, no gene assigned.
- KLMA 30089 folding [mitochondrion] → r 0386 rvs complex [cytoplasm]. r_0386_rvs_complex_formation, no gene assigned.
- KLMA_40266_folding [endoplasmic reticulum] → r 0387 complex [cytoplasm]. r_0387_complex_formation, no gene assigned.
- KLMA_40266_folding [endoplasmic reticulum] → r 0388 complex [cytoplasm]. r_0388_complex_formation, no gene assigned.
- KLMA_20319_folding [endoplasmic reticulum] → r 0389 fwd complex [cytoplasm]. r_0389_fwd_complex_formation, no gene assigned.
- KLMA_20319_folding [endoplasmic reticulum] → r 0389 rvs complex [cytoplasm]. r_0389_rvs_complex_formation, no gene assigned.
- KLMA_60263_folding [endoplasmic reticulum] → r 0390 fwd complex [cytoplasm]. r_0390_fwd_complex_formation, no gene assigned.
- KLMA_60263_folding [endoplasmic reticulum] → r 0390 rvs complex [cytoplasm]. r_0390_rvs_complex_formation, no gene assigned.
- KLMA_60263_folding [endoplasmic reticulum] → r 0391 fwd complex [cytoplasm]. r_0391_fwd_complex_formation, no gene assigned.
- KLMA_60263_folding [endoplasmic reticulum] → r 0391 rvs complex [cytoplasm]. r_0391_rvs_complex_formation, no gene assigned.
- KLMA_10498_folding [endoplasmic reticulum] → r 0393 1 complex [cytoplasm]. r_0393_1_complex_formation, no gene assigned.
- KLMA_10599_folding [endoplasmic reticulum] → r 0393 2 complex [cytoplasm]. r_0393_2_complex_formation, no gene assigned.